2702.425 (emmamglass/bacterialvaginosis_interactions): Glycolysis / Gluconeogenesis
Organism: Gardnerella vaginalis
18 reactions and 30 genes.
The model file names no subsystems; reactions are grouped by the subsystem or pathway that their identifiers have in BiGG, VMH, KEGG or MetaCyc, so a group may be only a fragment of its pathway.
Identifiers like gvg:HMPREF0421_20767 are KEGG genes, often of other species, which seem to stand in for this genome's matching genes.

reaction | equation | compartment | EC | gene rule | PMID
rxn38257_c: 3-PGK | 3-Phosphoglycerate + ATP <-> 1,3-Bisphospho-D-glycerate + ADP | cytosol | 2.7.2.3 | gvg:HMPREF0421_20767 or dsd:GD606_04755 | -
rxn38113_c: 3-phosphoglyceraldehyde dehydrogenase | NAD + Phosphate + Glyceraldehyde3-phosphate <-> NADH + H+ + 1,3-Bisphospho-D-glycerate | cytosol | 1.2.1.12, 1.2.1.59 | gvg:HMPREF0421_21168 | -
rxn35234_c: 2-Phospho-D-glycerate 2,3-phosphomutase | 3-Phosphoglycerate <-> 2-Phospho-D-glycerate | cytosol | 5.4.2.1, 5.4.2.11, 5.4.2.12 | bcho:BcFMB_06125 or mib:UY43_C0001G0586 or bths:CNY62_11350 or ccz:CCALI_02366 or gvg:HMPREF0421_20538 | -
rxn37953_c: 14-3-2-protein | 2-Phospho-D-glycerate <-> Phosphoenolpyruvate + H2O | cytosol | 4.2.1.11 | gvg:HMPREF0421_20718 | -
rxn35242_c: ATP:pyruvate 2-O-phosphotransferase | ADP + Phosphoenolpyruvate + H+ <-> ATP + Pyruvate | cytosol | 2.7.1.40 | gvg:HMPREF0421_20976 | -
rxn34240_c: (S)-Lactate:NAD+ oxidoreductase | L-Lactate + NAD <-> NADH + Pyruvate + H+ | cytosol | 1.1.1.27 | gvg:HMPREF0421_20527 or gvh:HMPREF9231_0845 | -
rxn31361_c: pyruvate dehydrogenase E1 component alpha subunit | Pyruvate + TPP + H+ -> CO2 + 2-Hydroxyethyl-ThPP | cytosol | 1.2.4.1, 2.2.1.6, 4.1.1.1 | gvg:HMPREF0421_20896 | -
rxn33867_c: Phosphoglucomutase | Glucose-1-phosphate <-> D-glucose-6-phosphate | cytosol | 5.4.2.2, 5.4.2.5 | gvh:HMPREF9231_1168 or stur:STURON_00823 | -
rxn34220_c: Glucose-6-Phosphate Isomerase | D-glucose-6-phosphate <-> beta-D-Glucose 6-phosphate | cytosol | 5.1.3.15, 5.3.1.9 | gvh:HMPREF9231_0314 or vei:Veis_4222 | -
rxn33486_c: Glucose-6-Phosphate Isomerase | beta-D-Glucose 6-phosphate <-> D-fructose-6-phosphate | cytosol | 5.3.1.9 | gvh:HMPREF9231_0314 or vei:Veis_4222 | -
rxn33404_c: Glucokinase | ATP + beta-D-Glucose <-> ADP + H+ + beta-D-Glucose 6-phosphate | cytosol | 2.7.1.1, 2.7.1.2 | pmo:Pmob_0855 or tto:Thethe_01622 or art:Arth_0580 or gvg:HMPREF0421_20897 or cth:Cthe_0390 or gvh:HMPREF9231_0053 | -
rxn34185_c: Aldose 1-epimerase | D-Glucose <-> beta-D-Glucose | cytosol | 5.1.3.3 | gvg:HMPREF0421_21170 | -
rxn15095_c: Alpha-D-Glucose-1-Phosphate Phosphohydrolase | H2O + Glucose-1-phosphate -> Phosphate + ALPHA-D-GLUCOSE | cytosol | 3.1.3.10 | gvh:HMPREF9231_1023 | -
rxn38359_c: ATP:alpha-D-glucose 6-phosphotransferase | ATP + ALPHA-D-GLUCOSE <-> ADP + H+ + 6-O-phosphonato-alpha-D-glucopyranose | cytosol | 2.7.1.1, 2.7.1.2 | pmo:Pmob_0855 or tto:Thethe_01622 or art:Arth_0580 or gvg:HMPREF0421_20897 or cth:Cthe_0390 or gvh:HMPREF9231_0053 | -
rxn38399_c: RXN-6182 | 6-O-phosphonato-alpha-D-glucopyranose <-> 6-O-phosphonato-beta-D-fructofuranose | cytosol | 5.3.1.9 | gvh:HMPREF9231_0314 or vei:Veis_4222 | -
rxn38034_c: ALCOHOL-DEHYDROG-RXN | Ethanol + NAD <-> Acetaldehyde + NADH + H+ | cytosol | 1.1.1.1, 1.1.1.71 | gvg:HMPREF0421_20841 or gvg:HMPREF0421_21285 | -
rxn38097_c: 1,6-Diphosphofructose aldolase | 1,6-di-O-phosphonato-beta-D-fructofuranose <-> Glycerone-phosphate + Glyceraldehyde3-phosphate | cytosol | 4.1.2.13 | gvg:HMPREF0421_20056 | -
rxn33035_c: Triosephosphate Isomerase | Glyceraldehyde3-phosphate <-> Glycerone-phosphate | cytosol | 5.3.1.1 | gvg:HMPREF0421_20768 or tgy:X802_05030 | -

Genes: gvh:HMPREF9231_0314, vei:Veis_4222, gvg:HMPREF0421_20718, gvg:HMPREF0421_20767, dsd:GD606_04755, gvg:HMPREF0421_20976, bcho:BcFMB_06125, mib:UY43_C0001G0586, bths:CNY62_11350, ccz:CCALI_02366, gvg:HMPREF0421_20538, pmo:Pmob_0855, tto:Thethe_01622, art:Arth_0580, gvg:HMPREF0421_20897, cth:Cthe_0390, gvh:HMPREF9231_0053, gvg:HMPREF0421_20768, tgy:X802_05030, gvh:HMPREF9231_1168, stur:STURON_00823, gvg:HMPREF0421_20527, gvh:HMPREF9231_0845, gvg:HMPREF0421_21170, gvh:HMPREF9231_1023, gvg:HMPREF0421_20841, gvg:HMPREF0421_21285, gvg:HMPREF0421_20896, gvg:HMPREF0421_20056, gvg:HMPREF0421_21168